One subsystem of Lactobacillus rhamnosus Lc 705 (Tjmoutinho/Lactobacillus), a genome-scale metabolic model of Lacticaseibacillus rhamnosus Lc 705: 7 reactions and 5 genes.
The model file names no subsystems; reactions are grouped by the subsystem or pathway that their identifiers have in BiGG, VMH, KEGG or MetaCyc, so a group may be only a fragment of its pathway.

- ATP + L-Lysine + UDP-N-acetylmuramoyl-L-alanyl-D-glutamate ⇌ ADP + Phosphate + H+ + UDP-N-acetylmuramoyl-L-alanyl-D-glutamyl-L-lysine in the cytosol. UDP-N-acetylmuramoyl-L-alanyl-D-glutamate:L-lysine gamma-ligase (ADP-forming) (EC 6.3.2.7), encoded by 568704_._3_._peg_._665.
- H2O + Bactoprenyl diphosphate → Phosphate + 2 H+ + Undecaprenylphosphate in the cytosol. Undecaprenyl-diphosphate phosphohydrolase (EC 3.6.1.27), encoded by 568704_._3_._peg_._835.
- Undecaprenylphosphate + UDPMurAc(oyl-L-Ala-D-gamma-Glu-L-Lys-D-Ala-D-Ala) ⇌ UMP + MurAc(oyl-L-Ala-D-gamma-Glu-L-Lys-D-Ala-D-Ala)-diphospho- undecaprenol in the cytosol. UDPMurAc(oyl-L-Ala-D-gamma-Glu-L-Lys-D-Ala-D-Ala):undecaprenyl-phosphate phospho-N-acetylmuramoyl-pentapeptide-transferase (EC 2.7.8.13), encoded by 568704_._3_._peg_._1185.
- Undecaprenylphosphate + UDP-N-acetylmuramoyl-L-alanyl-D-glutamyl-6-carboxy-L-lysyl-D-alanyl- D-alanine ⇌ UMP + Undecaprenyl-diphospho-N-acetylmuramoyl-L-alanyl-D-glutamyl-meso-2-6-diaminopimeloyl-D-alanyl-D-alanine in the cytosol. UDP-N-acetylmuramoyl-L-alanyl-gamma-D-glutamyl-meso-2,6-diaminopimeloyl-D-alanyl-D-alanine:undecaprenyl-phosphate phospho-N-acetylmuramoyl-pentapeptide-transferase (EC 2.7.8.13), encoded by 568704_._3_._peg_._1185.
- UDP-N-acetylglucosamine + Undecaprenyl-diphospho-N-acetylmuramoyl-L-alanyl-D-glutamyl-meso-2-6-diaminopimeloyl-D-alanyl-D-alanine ⇌ UDP + Undecaprenyl-diphospho-N-acetylmuramoyl--N-acetylglucosamine-L-ala-D-glu-meso-2-6-diaminopimeloyl-D-ala-D-ala in the cytosol. UDP-N-acetyl-D-glucosamine:undecaprenyl-diphospho-N-acetylmuramoyl-L-alanyl-gamma-D-glutamyl-meso-2,6-diaminopimeloyl-D-alanyl-D-alanine 4-beta-N-acetylglucosaminlytransferase (EC 2.4.1.227), encoded by 568704_._3_._peg_._1187.
- UDP-N-acetylglucosamine + MurAc(oyl-L-Ala-D-gamma-Glu-L-Lys-D-Ala-D-Ala)-diphospho- undecaprenol ⇌ UDP + Undecaprenyl-diphospho-N-acetylmuramoyl-(N-acetylglucosamine)-L-alanyl-gamma-D-glutamyl-L-lysyl-D-alanyl-D-alanine in the cytosol. UDP-N-acetyl-D-glucosamine:N-acetyl-alpha-D-muramyl(oyl-L-Ala-gamma-D-Glu-L-Lys-D-Ala-D-Ala)-diphosphoundecaprenol 4-beta-N-acetylglucosaminlytransferase (EC 2.4.1.227), encoded by 568704_._3_._peg_._1187.
- ATP + NH3 + Undecaprenyl-diphospho-N-acetylmuramoyl-(N-acetylglucosamine)-L-alanyl-gamma-D-glutamyl-L-lysyl-D-alanyl-D-alanine → ADP + Phosphate + H+ + Undecaprenyl-diphospho-N-acetylmuramoyl-(N-acetylglucosamine)-L-alanyl-D-isoglutaminyl-L-lysyl-D-alanyl-D-alanine in the cytosol. Undecaprenyl-diphospho-N-acetylmuramoyl-(N-acetylglucosamine)-L-alanyl-gamma-D-glutamyl-L-lysyl-D-alanyl-D-alanine:ammonia ligase (ADP-forming) (EC 6.3.5.-), encoded by 568704_._3_._peg_._1550.

Subsystem: Peptidoglycan biosynthesis